Starch and sucrose metabolism in Limosilactobacillus equigenerosi
Subsystem of Lactobacillus equigenerosi strain NRIC 0697 (Tjmoutinho/Lactobacillus), a genome-scale metabolic model of Limosilactobacillus equigenerosi. It holds 4 reactions and 3 genes.
The model file names no subsystems; reactions are grouped by the subsystem or pathway that their identifiers have in BiGG, VMH, KEGG or MetaCyc, so a group may be only a fragment of its pathway.

1. alpha,alpha-Trehalose:orthophosphate beta-D-glucosyltransferase, EC 2.4.1.64
   Phosphate + TRHL <-> D-Glucose + beta-D-Glucose 1-phosphate  (cytosol)
   Genes: 417373_._4_._peg_._1320

2. Maltose:phosphate 1-beta-D-glucosyltransferase, EC 2.4.1.8
   Phosphate + Maltose <-> D-Glucose + beta-D-Glucose 1-phosphate  (cytosol)
   Genes: 417373_._4_._peg_._1320

3. beta-D-Glucose 1-phosphate 1,6-phosphomutase, EC 5.4.2.6
   beta-D-Glucose 1-phosphate <-> beta-D-Glucose 6-phosphate  (cytosol)
   Genes: 417373_._4_._peg_._1319 or 417373_._4_._peg_._1319

4. sucrose:phosphate alpha-D-glucosyltransferase, EC 2.4.1.7
   Phosphate + Sucrose <-> D-Fructose + Glucose-1-phosphate  (cytosol)
   Genes: 417373_._4_._peg_._95

Genes: 417373_._4_._peg_._1320, 417373_._4_._peg_._1319, 417373_._4_._peg_._95